Reactions with no subsystem in Catenibacterium sp. CAG:290 (part 2 of 2)
Subsystem of 1262767.0 (lanl/friendlyNets), a genome-scale metabolic model of Catenibacterium sp. CAG:290. It holds 239 reactions and 189 genes.

116. Lysophospholipase L1 (2-acylglycerophosphoethanolamine, n-C14:1) (periplasm), EC 3.1.1.5
   1-Acyl-sn-glycero-3-phosphoethanolamine tetradec-7-enoyl + H2O <-> H+ + Glycerophosphoethanolamine + tetradecenoate  (cytosol)
   Genes: CDE27225.1 or CDE28090.1

117. 1-tetradecanoyl-sn-glycerol 3-phosphate O-acyltransferase (n-C14:0), EC 2.3.1.51
   Myristoyl-ACP + 1-tetradecanoyl-sn-glycerol 3-phosphate + H+ -> ACP + 1,2-ditetradecanoyl-sn-glycerol 3-phosphate  (cytosol)
   Genes: CDE28686.1

118. CDP-diacylglycerol synthetase (n-C14:0), EC 2.7.7.41
   CTP + 1,2-ditetradecanoyl-sn-glycerol 3-phosphate -> PPi + H+ + CDP-1,2-ditetradecanoylglycerol  (cytosol)
   Genes: CDE27725.1

119. 12-methyl-3-hydroxy-tetra-decanoyl-ACP hydro-lyase, EC 4.2.1.0
   12-methyl-3-hydroxy-tetra-decanoyl-ACP <-> 12-methyl-trans-tetra-dec-2-enoyl-ACP + H2O  (cytosol)
   Genes: CDE28493.1

120. Lactose galactohydrolase, EC 3.2.1.108, 3.2.1.23
   LACT + H2O <-> D-Glucose + Galactose  (cytosol)
   Genes: CDE27543.1 or CDE27544.1

121. Amylomaltase (maltohexaose), EC 2.4.1.25
   Maltose + Maltohexaose <-> Maltoheptaose + D-Glucose  (cytosol)
   Genes: CDE28967.1 or CDE28766.1

122. diacylglycerol kinase (n-C14:1), EC 2.7.1.107
   1,2-Diacyl-sn-glycerol ditetradec-7-enoyl + ATP -> 1,2-ditetradec-7-enoyl-sn-glycerol 3-phosphate + ADP  (cytosol)
   Genes: CDE27597.1

123. CDP-diacylglycerol synthetase (n-C14:1), EC 2.7.7.41
   CTP + 1,2-ditetradec-7-enoyl-sn-glycerol 3-phosphate -> CDP-1,2-ditetradec-7-enoylglycerol + PPi + H+  (cytosol)
   Genes: CDE27725.1

124. anteisoheptadecanoyl-Diacylglycerol kinase, EC 2.7.1.107
   1,2-Dianteisoheptadecanoyl-sn-glycerol + ATP <-> 1,2-dianteisoheptadecanoyl-sn-glycerol 3-phosphate + ADP  (cytosol)
   Genes: CDE27597.1

125. anteisoheptadecanoyl-phosphatidate cytidylyltransferase, EC 2.7.7.41
   CTP + 1,2-dianteisoheptadecanoyl-sn-glycerol 3-phosphate -> PPi + H+ + CDP-1,2-dianteisoheptadecanoylglycerol  (cytosol)
   Genes: CDE27725.1

126. 7-methyl-3-hydroxy-octanoyl-ACP hydro-lyase, EC 4.2.1.0
   7-methyl-3-hydroxy-octanoyl-ACP <-> 7-methyl-trans-oct-2-enoyl-ACP + H2O  (cytosol)
   Genes: CDE28493.1

127. NAD kinase (dTTP), EC 2.7.1.23
   TTP + NAD -> dTDP + NADP + H+  (cytosol)
   Genes: CDE27914.1

128. methionyl aminopeptidase
   gly-pro-L + H2O -> L-Proline + Glycine  (cytosol)
   Genes: CDE28588.1 or CDE28636.1 or CDE28247.1 or CDE27223.1 or CDE27223.1

129. N-Acetyl-D-glucosamine(anhydrous)N-Acetylmuramyl-tetrapeptide beta -1,4-N-acetylglucosaminidase
   N-Acetyl-D-glucosamine(anhydrous)N-Acetylmuramyl-tetrapeptide + H2O <-> N-Acetyl-D-glucosamine + 1,6-anhydrous-N-Acetylmuramyl-tetrapeptide  (cytosol)
   Genes: CDE28031.1

130. anhydrous-N-Acetylmuramyl-tetrapeptide amidase
   H2O + 1,6-anhydrous-N-Acetylmuramyl-tetrapeptide <-> L-alanine-D-glutamate-meso-2,6-diaminoheptanedioate-D-alanine + 1,6-anhydrous-N-Acetylmuramate  (cytosol)
   Genes: CDE27018.1

131. N-Acetyl-D-glucosamine(anhydrous)N-Acetylmuramyl-tetrapeptide amidase
   H2O + N-Acetyl-D-glucosamine(anhydrous)N-Acetylmuramyl-tetrapeptide <-> L-alanine-D-glutamate-meso-2,6-diaminoheptanedioate-D-alanine + N-Acetyl-D-glucosamine(anhydrous)N-Acetylmuramic acid  (cytosol)
   Genes: CDE27018.1

132. N-Acetyl-D-glucosamine(anhydrous)N-Acetylmuramyl-tripeptide amidase
   N-Acetyl-D-glucosamine(anhydrous)N-Acetylmuramyl-tripeptide + H2O <-> L-alanine-D-glutamate-meso-2,6-diaminoheptanedioate + N-Acetyl-D-glucosamine(anhydrous)N-Acetylmuramic acid  (cytosol)
   Genes: CDE27018.1

133. anhydrous-N-Acetylmuramyl-tripeptide amidase
   1,6-anhydrous-N-Acetylmuramyl-tripeptide + H2O <-> 1,6-anhydrous-N-Acetylmuramate + L-alanine-D-glutamate-meso-2,6-diaminoheptanedioate  (cytosol)
   Genes: CDE27018.1

134. lactate oxidation, EC 1.1.2.3
   L-Lactate + Ubiquinone-8 -> Ubiquinol-8 + Pyruvate  (cytosol)
   Genes: CDE28442.1 or CDE27629.1 or CDE27431.1

135. UTP:pyruvate 2-O-phosphotransferase, EC 2.7.1.40
   UTP + Pyruvate -> UDP + Phosphoenolpyruvate + H+  (cytosol)
   Genes: CDE28677.1

136. pyruvate ferredoxin oxidoreductase, EC 1.2.7.1
   Reducedferredoxin + CO2 + Acetyl-CoA + H+ <-> Oxidizedferredoxin + CoA + Pyruvate  (cytosol)
   Genes: CDE26895.1

137. CTP:pyruvate 2-O-phosphotransferase, EC 2.7.1.40
   Pyruvate + CTP -> Phosphoenolpyruvate + H+ + CDP  (cytosol)
   Genes: CDE28677.1

138. pyruvate carboxylase
   H2O + ATP + CO2 + Pyruvate -> ADP + Phosphate + Oxaloacetate + 2 H+  (cytosol)

139. isopentadecanoyl-Diacylglycerol kinase, EC 2.7.1.107
   1,2-Diisopentadecanoyl-sn-glycerol + ATP <-> 1,2-diisopentadecanoyl-sn-glycerol 3-phosphate + ADP  (cytosol)
   Genes: CDE27597.1

140. isopentadecanoyl-phosphatidate cytidylyltransferase, EC 2.7.7.41
   CTP + 1,2-diisopentadecanoyl-sn-glycerol 3-phosphate -> PPi + H+ + CDP-1,2-diisopentadecanoylglycerol  (cytosol)
   Genes: CDE27725.1

141. diacylglycerol kinase (n-C18:1), EC 2.7.1.107
   1,2-Diacyl-sn-glycerol dioctadec-11-enoyl + ATP <-> 1,2-dioctadec-11-enoyl-sn-glycerol 3-phosphate + ADP  (cytosol)
   Genes: CDE27597.1

142. CDP-diacylglycerol synthetase (n-C18:1), EC 2.7.7.41
   CTP + 1,2-dioctadec-11-enoyl-sn-glycerol 3-phosphate -> PPi + H+ + CDP-1,2-dioctadec-11-enoylglycerol  (cytosol)
   Genes: CDE27725.1

143. diacylglycerol kinase (n-C16:0), EC 2.7.1.107
   1,2-Diacyl-sn-glycerol dihexadecanoyl + ATP -> 1,2-dihexadecanoyl-sn-glycerol 3-phosphate + ADP  (cytosol)
   Genes: CDE27597.1

144. CDP-diacylglycerol synthetase (n-C16:0), EC 2.7.7.41
   CTP + 1,2-dihexadecanoyl-sn-glycerol 3-phosphate -> PPi + H+ + CDP-1,2-dihexadecanoylglycerol  (cytosol)
   Genes: CDE27725.1

145. isoheptadecanoyl-lipoteichoic acid synthesis (n=24), linked, unsubstituted, EC 2.7.8.12
   Diglucosyl-1,2 diisoheptadecanoylglycerol + 24 CDPglycerol <-> Isoheptadecanoyllipoteichoic acid (n=24), linked, unsubstituted + 24 CMP + 24 H+  (cytosol)
   Genes: CDE28460.1 or CDE28461.1

146. guanylate kinase (GMP:dATP)
   H+ + dATP + GMP <-> GDP + dADP  (cytosol)
   Genes: CDE28166.1

147. 6-methyl-3-hydroxy-octanoyl-ACP hydro-lyase, EC 4.2.1.0
   6-methyl-3-hydroxy-octanoyl-ACP <-> 6-methyl-trans-oct-2-enoyl-ACP + H2O  (cytosol)
   Genes: CDE28493.1

148. RNA transcription
   -> RNA transcription  (cytosol)
   Genes: (CDE28791.1 or CDE28790.1) and CDE28272.1 and CDE29037.1 and CDE28093.1 and CDE28583.1 and (CDE28791.1 or CDE28790.1) and CDE27730.1

149. murein D,D-carboxypeptidase (murein5p4p) (periplasm), EC 3.4.16.4
   two linked disacharide pentapeptide and tetrapeptide murein units (uncrosslinked, middle of chain) + H2O <-> D-Alanine + two linked disacharide tetrapeptide murein units (uncrosslinked, middle of chain)  (cytosol)
   Genes: CDE28381.1 or CDE27621.1 or CDE27570.1 or CDE28440.1

150. murein D,D-carboxypeptidase (murein5px4p) (periplasm), EC 3.4.16.4
   two disacharide linked murein units, pentapeptide crosslinked tetrapeptide (A2pm->D-ala) (middle of chain) + H2O <-> D-Alanine + two disacharide linked murein units, tetrapeptide corsslinked tetrapeptide (A2pm->D-ala) (middle of chain)  (cytosol)
   Genes: CDE28381.1 or CDE27621.1 or CDE27570.1 or CDE28440.1

151. D-alanine-poly(phosphoribitol) ligase, EC 6.1.1.13
   45 ATP + 45 D-Alanine + Prenol-45n teichoic acid -> 45 PPi + 45 AMP + 90 H+ + Prenol-45n teichoic acid-alanine substituted  (cytosol)

152. stearoyl-lipoteichoic acid synthesis (n=24), unlinked, D-alanine substituted
   24 ATP + 24 D-Alanine + Stearoyllipoteichoic acid (n=24), linked, unsubstituted -> 24 PPi + 24 AMP + 48 H+ + Stearoyllipoteichoic acid (n=24), linked, D-alanine substituted  (cytosol)

153. murein D,D-endopeptidase (murein4px4p) (periplasm)
   two disacharide linked murein units, tetrapeptide corsslinked tetrapeptide (A2pm->D-ala) (middle of chain) + H2O <-> two linked disacharide tetrapeptide murein units (uncrosslinked, middle of chain)  (cytosol)
   Genes: CDE28381.1 or CDE27621.1 or CDE27570.1 or CDE28440.1

154. 3-hydroxyacyl-[acyl-carrier-protein] dehydratase (n-C18:1), EC 4.2.1.61
   (R)-3-hydroxy-cis-vacc-11-enoyl-[acyl-carrier protein] <-> trans-3-cis-11-vacceoyl-[acyl-carrier protein] + H2O  (cytosol)
   Genes: CDE28493.1

155. aldehyde dehydrogenase (aminoacetaldehyde, NAD)
   Aminoacetaldehyde + H2O + NAD -> NADH + Glycine + 2 H+  (cytosol)
   Genes: CDE28897.1

156. aminopeptidase, EC 3.4.13.18
   Ala-Leu + H2O -> L-Alanine + L-Leucine  (cytosol)
   Genes: CDE28588.1 or CDE28636.1 or CDE28247.1 or CDE27223.1 or CDE27223.1

157. isotetradecanoyl-lipoteichoic acid synthesis (n=24), linked, unsubstituted, EC 2.7.8.12
   Diglucosyl-1,2 diisotetradecanoylglycerol + 24 CDPglycerol <-> Isotetradecanoyllipoteichoic acid (n=24), linked, unsubstituted + 24 CMP + 24 H+  (cytosol)
   Genes: CDE28460.1 or CDE28461.1

158. isotetradecanoyl-lipoteichoic acid synthesis (n=24), linked, N-acetylglucosamine substituted, EC 2.7.8.-
   24 UDP-N-acetylglucosamine + Isotetradecanoyllipoteichoic acid (n=24), linked, unsubstituted <-> Isotetradecanoyllipoteichoic acid (n=24), linked, N-acetyl-D-glucosamine + 24 UDP  (cytosol)
   Genes: CDE26942.1

159. Protein biosynthesis
   -> Protein biosynthesis  (cytosol)
   Genes: (CDE28249.1 and CDE27460.1 and CDE28896.1 and CDE27427.1 and CDE28805.1 and CDE28794.1 and CDE28607.1 and CDE27496.1 and CDE28592.1 and CDE28594.1 and CDE27719.1 and CDE28183.1 and CDE28597.1 and CDE27588.1 and CDE28676.1 and CDE28585.1 and CDE28571.1 and CDE28248.1 and CDE28603.1 and CDE28329.1 and CDE27587.1 and CDE28606.1 and CDE28611.1 and CDE28206.1 and CDE28572.1 and CDE28610.1 and CDE27712.1 and CDE28701.1 and CDE27649.1 and CDE28600.1 and CDE28207.1 and CDE28273.1 and CDE27438.1 and CDE27911.1 and CDE28608.1 and CDE28205.1 and CDE28598.1 and CDE28149.1 and CDE28591.1 and CDE27506.1 and CDE28609.1 and CDE28874.1 and (CDE28801.1 or CDE27746.1) and CDE29014.1 and CDE28604.1 and CDE28104.1 and CDE28103.1 and CDE28601.1 and CDE27510.1 and CDE28795.1 and CDE28595.1 and CDE28979.1 and CDE28596.1 and CDE27425.1 and CDE28586.1 and CDE28787.1 and CDE28119.1 and CDE28698.1 and CDE28593.1 and CDE28582.1 and CDE29000.1 and CDE27680.1 and CDE27677.1 and CDE28630.1 and CDE28788.1 and CDE28118.1 and CDE28584.1 and CDE28605.1 and CDE28281.1 and CDE28602.1 and CDE27498.1 and CDE28599.1) or CDE28793.1 or CDE27446.1 or CDE28796.1

160. polyphosphate kinase, EC 2.7.4.1
   ATP + Phosphate <-> ADP + PPi  (cytosol)
   Genes: CDE28347.1

161. aldehyde dehydrogenase (glyoxylate, NAD)
   Glyoxalate + H2O + NAD <-> Oxalate + NADH + 2 H+  (cytosol)
   Genes: CDE28897.1

162. isohexadecanoyl-Diacylglycerol kinase, EC 2.7.1.107
   1,2-Diisohexadecanoyl-sn-glycerol + ATP -> ADP + 1,2-diisohexadecanoyl-sn-glycerol 3-phosphate  (cytosol)
   Genes: CDE27597.1

163. isohexadecanoyl-phosphatidate cytidylyltransferase, EC 2.7.7.41
   1,2-diisohexadecanoyl-sn-glycerol 3-phosphate + CTP -> PPi + H+ + CDP-1,2-diisohexadecanoylglycerol  (cytosol)
   Genes: CDE27725.1

164. Lysophospholipase L2 (2-acylglycerophosphoglycerol, n-C14:1), EC 3.1.1.5
   2-Acyl-sn-glycero-3-phosphoglycerol tetradec-7-enoyl + H2O -> H+ + Glycerophosphoglycerol + tetradecenoate  (cytosol)
   Genes: CDE27225.1 or CDE28090.1

165. diacylglycerol kinase (n-C18:0), EC 2.7.1.107
   1,2-Diacyl-sn-glycerol dioctadecanoyl + ATP -> ADP + 1,2-dioctadecanoyl-sn-glycerol 3-phosphate  (cytosol)
   Genes: CDE27597.1

166. CDP-diacylglycerol synthetase (n-C18:0), EC 2.7.7.41
   1,2-dioctadecanoyl-sn-glycerol 3-phosphate + CTP -> CDP-1,2-dioctadecanoylglycerol + PPi + H+  (cytosol)
   Genes: CDE27725.1

167. 3-Phospho-D-glyceroyl phosphate phosphohydrolase, EC 3.6.1.7
   H2O + 1,3-Bisphospho-D-glycerate -> Phosphate + H+ + 3-Phosphoglycerate  (cytosol)
   Genes: CDE27596.1

168. ATP:D-fructose 6-phosphotransferase, EC 2.7.1.1, 2.7.1.4
   D-Fructose + ATP -> ADP + H+ + D-fructose-6-phosphate  (cytosol)
   Genes: CDE28864.1 or CDE27924.1

169. D-mannose-6-phosphate aldose-ketose-isomerase, EC 5.3.1.8
   D-mannose-6-phosphate <-> D-fructose-6-phosphate  (cytosol)
   Genes: CDE28153.1

170. D-glucose-6-phosphate aldose-ketose-isomerase, EC 5.3.1.9
   D-glucose-6-phosphate <-> D-fructose-6-phosphate  (cytosol)
   Genes: CDE28883.1

171. Arbutin 6-phosphate glucohydrolase, EC 3.2.1.86
   H2O + Arbutin-6P <-> D-glucose-6-phosphate + Quinol  (cytosol)
   Genes: CDE27405.1 or CDE27813.1 or CDE27254.1 or CDE27252.1 or CDE27417.1 or CDE27455.1 or CDE28265.1 or CDE28714.1 or CDE28559.1 or CDE28379.1 or CDE27354.1 or CDE27662.1 or CDE27654.1 or CDE27882.1 or CDE26946.1 or CDE27558.1 or CDE28377.1 or CDE28962.1 or CDE27430.1

172. 1-octadec-7-enoyl-sn-glycerol 3-phosphate O-acyltransferase (n-C18:1), EC 2.3.1.51
   Octadecenoyl-ACP + H+ + 1-octadec-11-enoyl-sn-glycerol 3-phosphate -> ACP + 1,2-dioctadec-11-enoyl-sn-glycerol 3-phosphate  (cytosol)
   Genes: CDE28686.1

173. 13-methyl-3-hydroxy-tetra-decanoyl-ACP hydro-lyase, EC 4.2.1.0
   13-methyl-3-hydroxy-tetra-decanoyl-ACP <-> 13-methyl-trans-tetra-dec-2-enoyl-ACP + H2O  (cytosol)
   Genes: CDE28493.1

174. 6-phospho-beta-glucosidase
   H2O + Salicin-6P -> D-glucose-6-phosphate + Saligenin  (cytosol)
   Genes: CDE27405.1 or CDE27813.1 or CDE27254.1 or CDE27252.1 or CDE27417.1 or CDE27455.1 or CDE28265.1 or CDE28714.1 or CDE28559.1 or CDE28379.1 or CDE27354.1 or CDE27662.1 or CDE27654.1 or CDE27882.1 or CDE26946.1 or CDE27558.1 or CDE28377.1 or CDE28962.1 or CDE27430.1

175. isoheptadecanoyl-Diacylglycerol kinase, EC 2.7.1.107
   1,2-Diisoheptadecanoyl-sn-glycerol + ATP <-> 1,2-diisoheptadecanoyl-sn-glycerol 3-phosphate + ADP  (cytosol)
   Genes: CDE27597.1

176. isoheptadecanoyl-phosphatidate cytidylyltransferase, EC 2.7.7.41
   CTP + 1,2-diisoheptadecanoyl-sn-glycerol 3-phosphate -> PPi + H+ + CDP-1,2-diisoheptadecanoylglycerol  (cytosol)
   Genes: CDE27725.1

177. 3-hydroxyacyl-[acyl-carrier-protein] dehydratase (n-C18:0), EC 4.2.1.61
   R-3-Hydroxyoctadecanoyl-acyl-carrierprotein- <-> trans-octadec-2-enoyl-[acyl-carrier protein] + H2O  (cytosol)
   Genes: CDE28493.1

178. 3-Oxooctodecanoyl-ACP:malonyl-[acyl-carrier-protein] C-acyltransferase (decarboxylating), EC 2.3.1.0
   hexadecanoyl-acp + Malonyl-acyl-carrierprotein- -> CO2 + ACP + 3-Oxooctodecanoyl-ACP  (cytosol)
   Genes: CDE28492.1

179. 3-Hydroxyoctodecanoyl-ACP:NADP+ oxidoreductase, EC 1.1.1.0
   3-Oxooctodecanoyl-ACP + NADPH + H+ <-> 3-Hydroxyoctodecanoyl-ACP + NADP  (cytosol)
   Genes: CDE28491.1

180. trans-Octodec-2-enoyl-ACP hydro-lyase, EC 4.2.1.0
   3-Hydroxyoctodecanoyl-ACP <-> trans-Octodec-2-enoyl-ACP + H2O  (cytosol)
   Genes: CDE28493.1

181. anteisopentadecanoyl-Diacylglycerol kinase, EC 2.7.1.107
   1,2-Dianteisopentadecanoyl-sn-glycerol + ATP <-> ADP + 1,2-dianteisopentadecanoyl-sn-glycerol 3-phosphate  (cytosol)
   Genes: CDE27597.1

182. anteisopentadecanoyl-phosphatidate cytidylyltransferase, EC 2.7.7.41
   1,2-dianteisopentadecanoyl-sn-glycerol 3-phosphate + CTP -> PPi + H+ + CDP-1,2-dianteisopentadecanoylglycerol  (cytosol)
   Genes: CDE27725.1

183. anteisopentadecanoyl-lipoteichoic acid synthesis (n=24), linked, unsubstituted, EC 2.7.8.12
   Diglucosyl-1,2 dianteisopentadecanoylglycerol + 24 CDPglycerol <-> 24 CMP + 24 H+ + Anteisopentadecanoyllipoteichoic acid (n=24), linked, unsubstituted  (cytosol)
   Genes: CDE28460.1 or CDE28461.1

184. anteisopentadecanoyl-lipoteichoic acid synthesis (n=24), linked, N-acetylglucosamine substituted, EC 2.7.8.-
   Anteisopentadecanoyllipoteichoic acid (n=24), linked, unsubstituted + 24 UDP-N-acetylglucosamine <-> Anteisopentadecanoyllipoteichoic acid (n=24), linked, N-acetyl-D-glucosamine + 24 UDP  (cytosol)
   Genes: CDE26942.1

185. 9-methyl-3-hydroxy-decanoyl-ACP hydro-lyase, EC 4.2.1.0
   9-methyl-3-hydroxy-decanoyl-ACP <-> 9-methyl-trans-dec-2-enoyl-ACP + H2O  (cytosol)
   Genes: CDE28493.1

186. anteisoheptadecanoyl-lipoteichoic acid synthesis (n=24), linked, unsubstituted, EC 2.7.8.12
   Diglucosyl-1,2 dianteisoheptadecanoylglycerol + 24 CDPglycerol <-> Anteisoheptadecanoyllipoteichoic acid (n=24), linked, unsubstituted + 24 CMP + 24 H+  (cytosol)
   Genes: CDE28460.1 or CDE28461.1

187. Lysophospholipase L2 (2-acylglycerophosphoethanolamine, n-C14:1), EC 3.1.1.5
   2-Acyl-sn-glycero-3-phosphoethanolamine tetradec-7-enoyl + H2O -> H+ + Glycerophosphoethanolamine + tetradecenoate  (cytosol)
   Genes: CDE27225.1 or CDE28090.1

188. isopentadecanoyl-lipoteichoic acid synthesis (n=24), linked, unsubstituted, EC 2.7.8.12
   Diglucosyl-1,2 diisopentadecanoylglycerol + 24 CDPglycerol <-> 24 CMP + 24 H+ + Isopentadecanoyllipoteichoic acid (n=24), linked, unsubstituted  (cytosol)
   Genes: CDE28460.1 or CDE28461.1

189. isopentadecanoyl-lipoteichoic acid synthesis (n=24), linked, N-acetylglucosamine substituted, EC 2.7.8.-
   Isopentadecanoyllipoteichoic acid (n=24), linked, unsubstituted + 24 UDP-N-acetylglucosamine <-> Isopentadecanoyllipoteichoic acid (n=24), linked, N-acetyl-D-glucosamine + 24 UDP  (cytosol)
   Genes: CDE26942.1

190. Lysophospholipase L1 (2-acylglycerophosphoethanolamine, n-C18:0) (periplasm), EC 3.1.1.5
   H2O + H+ + L-2-Lysophosphatidylethanolamine -> Glycerophosphoethanolamine + ocdca  (cytosol)
   Genes: CDE27225.1 or CDE28090.1

191. 3-Hydroxy-2-methylpropanoate:NAD+ oxidoreductase, EC 1.1.1.31
   3-Hydroxyisobutyrate + NAD <-> 3-Oxo-2-methylpropanoate + NADH + H+  (cytosol)
   Genes: CDE28884.1

192. Lysophospholipase L2 (2-acylglycerophosphotidate, n-C14:1), EC 3.1.1.5
   2-tetradec-7-enoyl-sn-glycerol 3-phosphate + H2O -> 2 H+ + Glycerol-3-phosphate + tetradecenoate  (cytosol)
   Genes: CDE27225.1 or CDE28090.1

193. murein D,D-endopeptidase (murein4px4px4p) (periplasm)
   three disacharide linked murein units (tetrapeptide crosslinked tetrapeptide (A2pm->D-ala) & tetrapeptide corsslinked tetrapeptide (A2pm->D-ala)) (middle of chain) + H2O <-> three disacharide linked murein units (tetrapeptide crosslinked tetrapeptide (A2pm->D-ala), one uncrosslinked tetrapaptide) (middle of chain)  (cytosol)
   Genes: CDE28381.1 or CDE27621.1 or CDE27570.1 or CDE28440.1

194. diacylglycerol kinase (n-C12:0), EC 2.7.1.107
   1,2-Diacyl-sn-glycerol didodecanoyl + ATP -> ADP + 1,2-didodecanoyl-sn-glycerol 3-phosphate  (cytosol)
   Genes: CDE27597.1

195. CDP-diacylglycerol synthetase (n-C12:0), EC 2.7.7.41
   1,2-didodecanoyl-sn-glycerol 3-phosphate + CTP -> CDP-1,2-didodecanoylglycerol + PPi + H+  (cytosol)
   Genes: CDE27725.1

196. 6-phospho-beta-D-glucosyl-(1->4)-D-glucose 6-phosphoglucohydrolase, EC 3.2.1.86
   cellobiose 6-phoshate + H2O -> D-Glucose + D-glucose-6-phosphate  (cytosol)
   Genes: CDE27405.1 or CDE27813.1 or CDE27254.1 or CDE27252.1 or CDE27417.1 or CDE27455.1 or CDE28265.1 or CDE28714.1 or CDE28559.1 or CDE28379.1 or CDE27354.1 or CDE27662.1 or CDE27654.1 or CDE27882.1 or CDE26946.1 or CDE27558.1 or CDE28377.1 or CDE28962.1 or CDE27430.1

197. myristoyl-lipoteichoic acid synthesis (n=24), linked, unsubstituted, EC 2.7.8.12
   Diglucosyl-1,2 dimyristoylglycerol + 24 CDPglycerol <-> Myristoyllipoteichoic acid (n=24), linked, unsubstituted + 24 CMP + 24 H+  (cytosol)
   Genes: CDE28460.1 or CDE28461.1

198. myristoyl-lipoteichoic acid synthesis (n=24), linked, N-acetylglucosamine substituted, EC 2.7.8.-
   24 UDP-N-acetylglucosamine + Myristoyllipoteichoic acid (n=24), linked, unsubstituted <-> Myristoyllipoteichoic acid (n=24), linked, N-acetyl-D-glucosamine + 24 UDP  (cytosol)
   Genes: CDE26942.1

199. CDP-glycerol:poly(glycerophosphate) glycerophosphotransferase, EC 2.7.8.12
   N-Acetyl-beta-D-mannosaminyl-1,4-N-acetyl-D- glucosaminyldiphosphoundecaprenol + 45 CDPglycerol <-> 45 CMP + 45 H+ + Prenol-45n teichoic acid  (cytosol)
   Genes: (CDE28460.1 or CDE28461.1) and CDE28462.1

200. Poly(glycerol-phosphate) alpha-glucosyltransferase, EC 2.4.1.52
   45 UDP-glucose + Prenol-45n teichoic acid -> 45 UDP + Prenol-45n teichoic acid-glucose substituted  (cytosol)

201. Maltodextrin phosphorylase (maltohexaose)
   Phosphate + Maltohexaose <-> Glucose-1-phosphate + Maltopentaose  (cytosol)
   Genes: CDE29086.1

202. Maltodextrin phosphorylase (maltopentaose)
   Maltopentaose + Phosphate <-> Glucose-1-phosphate + Maltotetraose  (cytosol)
   Genes: CDE29086.1

203. 1,4-alpha-glucan-branching enzyme
   Phosphate + Glycogen <-> Glucose-1-phosphate + glycogen(n-1)  (cytosol)
   Genes: CDE29086.1

204. glycogen synthase (ADPGlc), EC 2.4.1.21
   glycogen(n-1) + ADPglucose <-> Glycogen + ADP  (cytosol)
   Genes: CDE28500.1 or CDE28807.1

205. 3-hydroxyacyl-[acyl-carrier-protein] dehydratase (n-C14:1), EC 4.2.1.61
   (R)-3-hydroxy-cis-myristol-7-eoyl-[acyl-carrier protein] <-> trans-3-cis-7-myristoleoyl-[acyl-carrier protein] + H2O  (cytosol)
   Genes: CDE28493.1

206. palmitoyl-lipoteichoic acid synthesis (n=24), linked, unsubstituted, EC 2.7.8.12
   Diglucosyl-1,2 dipalmitoylglycerol + 24 CDPglycerol <-> 24 CMP + 24 H+ + Palmitoyllipoteichoic acid (n=24), linked, unsubstituted  (cytosol)
   Genes: CDE28460.1 or CDE28461.1

207. palmitoyl-lipoteichoic acid synthesis (n=24), linked, N-acetylglucosamine substituted, EC 2.7.8.-
   Palmitoyllipoteichoic acid (n=24), linked, unsubstituted + 24 UDP-N-acetylglucosamine <-> Palmitoyllipoteichoic acid (n=24), linked, N-acetyl-D-glucosamine + 24 UDP  (cytosol)
   Genes: CDE26942.1

208. Cystathionine L-homocysteine-lyase (deaminating), EC 4.4.1.8
   Cystathionine + H2O -> NH3 + Pyruvate + Homocysteine  (cytosol)
   Genes: CDE27688.1

209. 4-amino-2-methyl-5-phosphomethylpyrimidine synthetase
   H2O + NAD + AIR <-> NADH + 2 Formate + 4 H+ + 4-Amino-5-phosphomethyl-2-methylpyrimidine  (cytosol)
   Genes: CDE28378.1

210. isotetradecanoyl-Diacylglycerol kinase, EC 2.7.1.107
   1,2-Diisotetradecanoyl-sn-glycerol + ATP <-> ADP + 1,2-diisotetradecanoyl-sn-glycerol 3-phosphate  (cytosol)
   Genes: CDE27597.1

211. isotetradecanoyl-phosphatidate cytidylyltransferase, EC 2.7.7.41
   1,2-diisotetradecanoyl-sn-glycerol 3-phosphate + CTP -> PPi + H+ + CDP-1,2-diisotetradecanoylglycerol  (cytosol)
   Genes: CDE27725.1

212. polyphosphate kinase, EC 2.7.4.1
   ATP + PPi + H+ <-> ADP + Triphosphate  (cytosol)
   Genes: CDE28347.1

213. adenylate kinase (Inorganic triphosphate)
   AMP + Triphosphate <-> ADP + PPi  (cytosol)
   Genes: CDE28589.1

214. diacylglycerol kinase (n-C14:0), EC 2.7.1.107
   1,2-Diacyl-sn-glycerol ditetradecanoyl + ATP -> ADP + 1,2-ditetradecanoyl-sn-glycerol 3-phosphate  (cytosol)
   Genes: CDE27597.1

215. (S)-2-Aceto-2-hydroxybutanoate pyruvate-lyase (carboxylating), EC 2.2.1.6
   2-Oxobutyrate + 2-Hydroxyethyl-ThPP <-> TPP + 2-Aceto-2-hydroxybutanoate  (cytosol)
   Genes: CDE27838.1

216. diacylglycerol kinase (n-C16:1), EC 2.7.1.107
   1,2-Diacyl-sn-glycerol dihexadec-9-enoyl + ATP -> ADP + 1,2-dihexadec-9-enoyl-sn-glycerol 3-phosphate  (cytosol)
   Genes: CDE27597.1

217. CDP-diacylglycerol synthetase (n-C16:1), EC 2.7.7.41
   1,2-dihexadec-9-enoyl-sn-glycerol 3-phosphate + CTP -> PPi + H+ + CDP-1,2-dihexadec-9-enoylglycerol  (cytosol)
   Genes: CDE27725.1

218. rxn04132
   5-Hydroxyisourate + H2O -> CO2 + H+ + (R)-Allantoin  (cytosol)

219. rxn04133
   H2O + 5-Hydroxyisourate -> Allantoin + CO2 + H+  (cytosol)

220. RXN-13329
   NH3 + Glyoxalate -> Iminoglycine + H2O  (cytosol)

221. rxn12008, EC 2.5.1.-
   all-trans-Heptaprenyl diphosphate + Isopentenyldiphosphate -> Farnesylfarnesylgeraniol + PPi + H+  (cytosol)

222. O-Succinylbenzoyl-CoA 1,4-dihydroxy-2-naphthoate-lyase, EC 4.1.3.36
   Succinylbenzoyl-CoA -> CoA + 1-4-Dihydroxy-2-naphthoate  (cytosol)

223. TECA4S
   30 UDP-N-acetyl-D-galactosamine + H2O + 30 UDP-glucose -> 30 UDP + 30 H+ + 30 UMP + tcam  (cytosol)

224. stearoyl-UDP-glucosyltransferase (monoglucosyl)
   UDP-glucose + 1,2-Diacyl-sn-glycerol dioctadecanoyl -> Monoglucosyl-1,2 distearoylglycerol + UDP  (cytosol)

225. stearoyl-UDP-glucosyltransferase (diglucosyl)
   UDP-glucose + Monoglucosyl-1,2 distearoylglycerol -> UDP + Diglucosyl-1,2 distearoylglycerol  (cytosol)

226. stearoyl-lipoteichoic acid synthesis (n=24), linked, unsubstituted, EC 2.7.8.12
   Diglucosyl-1,2 distearoylglycerol + 24 CDPglycerol <-> Stearoyllipoteichoic acid (n=24), linked, unsubstituted + 24 CMP + 24 H+  (cytosol)
   Genes: CDE28460.1 or CDE28461.1

227. stearoyl-lipoteichoic acid synthesis (n=24), linked, N-acetylglucosamine substituted, EC 2.7.8.-
   24 UDP-N-acetylglucosamine + Stearoyllipoteichoic acid (n=24), linked, unsubstituted <-> Stearoyllipoteichoic acid (n=24), linked, N-acetyl-D-glucosamine + 24 UDP  (cytosol)
   Genes: CDE26942.1

228. stearoyl-lipoteichoic acid synthesis (n=24), linked, glucose substituted, EC 2.4.1.52
   24 UDP-glucose + Stearoyllipoteichoic acid (n=24), linked, unsubstituted -> 24 UDP + Stearoyllipoteichoic acid (n=24), linked, glucose substituted  (cytosol)

229. fumarate reductase, EC 1.3.99.1
   Fumarate + 2-Demethylmenaquinol 8 -> Succinate + 2-Demethylmenaquinone 8  (cytosol)

230. S-adenosylmethione:2-demethylmenaquinone methyltransferase
   S-Adenosyl-L-methionine + 2-Demethylmenaquinone 8 -> S-Adenosyl-homocysteine + H+ + Menaquinone 8  (cytosol)

231. L-Lactate dehydrogenase (menaquinone), EC 1.1.2.3
   Menaquinone 8 + L-Lactate -> Menaquinol 8 + Pyruvate  (cytosol)
   Genes: CDE28442.1 or CDE27629.1 or CDE27431.1

232. Adenosine 3',5'-bisphosphate 3'-phosphohydrolase, EC 3.1.3.7
   H2O + Adenosine 3-5-bisphosphate -> Phosphate + AMP  (cytosol)

233. CYSTATHIONASE-RXN
   H2O + (2R)-2-azaniumyl-4-{[(2R)-2-azaniumyl-2-carboxylatoethyl]sulfanyl}butanoate -> L-Cysteine + L-Homoserine  (cytosol)

234. trehalose 6-phosphate:phosphate b-D-glucosyltransferase, EC 2.4.1.216
   Phosphate + Trehalose 6-phosphate -> 6-O-phosphonato-alpha-D-glucopyranose + beta-D-Glucose 1-phosphate  (cytosol)

235. D-glucose-6-phosphate:NADP+ 1-oxidoreductase, EC 1.1.1.49
   NADP + 6-O-phosphonato-alpha-D-glucopyranose -> NADPH + H+ + 6-phospho-D-glucono-1-5-lactone  (cytosol)

236. 4-amino-2-methyl-5-phosphomethylpyrimidine synthetase
   H2O + AIR -> 2 Formate + 4 H+ + 4-Amino-5-phosphomethyl-2-methylpyrimidine  (cytosol)

237. RXN-7678
   Chlorophyll b + NADP -> 7(1)-Hydroxychlorophyll a + NADPH + O2  (cytosol)

238. biotin-carboxyl-carrier-protein:carbon-dioxide ligase (ADP-forming), EC 6.3.4.14
   H2CO3 + Holo-[carboxylase] + ATP -> Carboxybiotin-carboxyl-carrier protein + ADP + Phosphate + H+  (cytosol)
   Genes: CDE28483.1 and CDE28484.1

239. Acetyl-CoA:carbon-dioxide ligase (ADP-forming), EC 6.4.1.2
   Acetyl-CoA + Carboxybiotin-carboxyl-carrier protein -> Malonyl-CoA + Holo-[carboxylase]  (cytosol)
   Genes: CDE28486.1 and CDE28485.1